One subsystem of iPAE1146 (gregmedlock/psy_recon), a genome-scale metabolic model of Pseudomonas aeruginosa PAO1: 9 reactions and 15 genes.

1. L-ornithine 5-monooxygenase, EC 1.14.13.-
   NADPH + O2 + Ornithine → H2O + NADP + N5-hydroxy-L-ornithine  (cytoplasm)
   Genes: pvdA [PA2386]

2. hydroxy-L-ornithine formylase
   N5-hydroxy-L-ornithine + 10-Formyltetrahydrofolate → Tetrahydrofolate + N5-formyl-N5-hydroxy-L-ornithine  (cytoplasm)
   Genes: pvdF [PA2396]

3. ferribactin synthase complex
   L-Glutamate + 2 L-Threonine + L-Arginine + 2 L-Serine + L-Tyrosine + L-2,4-Diaminobutyrate + 2 N5-formyl-N5-hydroxy-L-ornithine + L-Lysine → 2 H+ + 12 H2O + ferribactin  (cytoplasm)
   Genes: pvdD [PA2399] and pvdJ [PA2400] and PA2402 and pvdL [PA2424]

4. maturation of pyoverdine I
   O2 + ferribactin → H2O + pyoverdine  (cytoplasm)
   Genes: pvdE [PA2397]

5. isochorismatase, EC 3.3.2.1
   H2O + Isochorismate → Pyruvate + 2,3-Dihydroxy-2,3-dihydrobenzoate  (cytoplasm)
   Genes: phzD2 [PA1902] or phzD1 [PA4213]

6. isochorismate pyruvate lyase, EC 4.2.99.21
   Isochorismate → Pyruvate + SALC  (cytoplasm)
   Genes: pchB [PA4230]

7. pyochelin synthase complex
   NADPH + SALC + 2 L-Cysteine + S-Adenosyl-L-methionine ⇌ 4 H2O + NADP + Pyochelin + S-Adenosyl-homocysteine  (cytoplasm)
   Genes: pchD [PA4228] and pchE [PA4226] and pchF [PA4225] and pchG [PA4224]

8. 2,3-dihydroxybenzoate adenylate synthase, EC 2.7.7.58
   H+ + ATP + 2,3-Dihydroxybenzoate ⇌ PPi + (2,3-Dihydroxybenzoyl)adenylate  (cytoplasm)

9. enterochelin synthase, EC 6.3.2.14
   3 (2,3-Dihydroxybenzoyl)adenylate + 3 (L-Seryl)adenylate ⇌ 9 H+ + 6 AMP + Enterobactin  (cytoplasm)
   Genes: pcpS [PA1165]

Subsystem: Biosynthesis of siderophore group nonribosomal peptides